Pathway: Cysteine and methionine metabolism - Enterobacter hormaechei CAV1176
KEGG pathway ehm00270
Organism: Enterobacter hormaechei CAV1176 (Prokaryotes > Bacteria > Enterobacteria > Enterobacter)
Derived from the reference map by orthology, which does not show that the pathway is active here.
Class: Metabolism > Amino acid metabolism

Cysteine and methionine are sulfur-containing amino acids. Cysteine is synthesized from serine through different pathways in different organism groups. In bacteria and plants, cysteine is converted from serine (via acetylserine) by transfer of hydrogen sulfide. In animals, methionine-derived homocysteine is used as sulfur source and its condensation product with serine (cystathionine) is converted to cysteine. Cysteine is metabolized to pyruvate in multiple routes. Methionine is an essential amino acid, which animals cannot synthesize. In bacteria and plants, methionine is synthesized from aspartate. S-Adenosylmethionine (SAM), synthesized from methionine and ATP, is a methyl group donor in many important transfer reactions including DNA methylation for regulation of gene expression. SAM may also be used to regenerate methionine in the methionine salvage pathway.

Methionine salvage pathway (module M00034, complete in this genome)
1) L-Methionine => S-Adenosyl-L-methionine. Orthophosphate + Diphosphate + S-Adenosyl-L-methionine <=> ATP + L-Methionine + H2O (R00177, EC 2.5.1.6). Catalysed by S-adenosylmethionine synthetase: AB284_07065.
2) S-Adenosyl-L-methionine => S-Adenosylmethioninamine. S-Adenosyl-L-methionine + H+ <=> S-Adenosylmethioninamine + CO2 (R00178, EC 4.1.1.50). Catalysed by S-adenosylmethionine decarboxylase: AB284_21140.
3) S-Adenosylmethioninamine => 5'-Methylthioadenosine. S-Adenosylmethioninamine + Putrescine <=> 5'-Methylthioadenosine + Spermidine (R01920, EC 2.5.1.16). Catalysed by spermidine synthase: AB284_21135.
4) 5'-Methylthioadenosine => 5-Methylthio-D-ribose. 5'-Methylthioadenosine + H2O <=> Adenine + 5-Methylthio-D-ribose (R01401, EC 3.2.2.9). Catalysed by adenosylhomocysteine nucleosidase: AB284_20930.
5) 5-Methylthio-D-ribose => S-Methyl-5-thio-D-ribose 1-phosphate. ATP + 5-Methylthio-D-ribose <=> ADP + S-Methyl-5-thio-D-ribose 1-phosphate (R04143, EC 2.7.1.100). Catalysed by 5-methylthioribose kinase: AB284_19135.
Alternative to steps 4-5: 5'-Methylthioadenosine => S-Methyl-5-thio-D-ribose 1-phosphate. 5'-Methylthioadenosine + Orthophosphate <=> Adenine + S-Methyl-5-thio-D-ribose 1-phosphate (R01402, EC 2.4.2.28). Catalysed by purine-nucleoside/S-methyl-5'-thioadenosine phosphorylase / adenosine deaminase: AB284_08720.
6) S-Methyl-5-thio-D-ribose 1-phosphate <=> S-Methyl-5-thio-D-ribulose 1-phosphate (R04420, EC 5.3.1.23). Catalysed by methylthioribose-1-phosphate isomerase: AB284_19130.
7) S-Methyl-5-thio-D-ribulose 1-phosphate => 2,3-Diketo-5-methylthiopentyl-1-phosphate. S-Methyl-5-thio-D-ribulose 1-phosphate <=> 2,3-Diketo-5-methylthiopentyl-1-phosphate + H2O (R07392, EC 4.2.1.109). Catalysed by methylthioribulose-1-phosphate dehydratase: AB284_19095.
8) 2,3-Diketo-5-methylthiopentyl-1-phosphate => 2-Hydroxy-3-keto-5-methylthiopentenyl-1-phosphate. Reaction R07393. No gene is listed for this step.
9) 2-Hydroxy-3-keto-5-methylthiopentenyl-1-phosphate => 1,2-Dihydroxy-5-(methylthio)pent-1-en-3-one. Reaction R07394. No gene is listed for this step.
Alternative to steps 8-9: 2,3-Diketo-5-methylthiopentyl-1-phosphate => 1,2-Dihydroxy-5-(methylthio)pent-1-en-3-one. 2,3-Diketo-5-methylthiopentyl-1-phosphate + H2O <=> 1,2-Dihydroxy-5-(methylthio)pent-1-en-3-one + Orthophosphate (R07395, EC 3.1.3.77). Catalysed by enolase-phosphatase E1: AB284_19100.
10) 1,2-Dihydroxy-5-(methylthio)pent-1-en-3-one => 4-Methylthio-2-oxobutanoic acid. 1,2-Dihydroxy-5-(methylthio)pent-1-en-3-one + Oxygen <=> 4-Methylthio-2-oxobutanoic acid + Formate (R07364, EC 1.13.11.54). Catalysed by 1,2-dihydroxy-3-keto-5-methylthiopentene dioxygenase: AB284_19105.
11) 4-Methylthio-2-oxobutanoic acid => L-Methionine. 4-Methylthio-2-oxobutanoic acid + L-Glutamate <=> L-Methionine + 2-Oxoglutarate (R07396, EC 2.6.1.57). Catalysed by aromatic-amino-acid transaminase: AB284_23530.

Methionine biosynthesis, aspartate => homoserine => methionine (module M00017, complete in this genome)
1) L-Aspartate => 4-Phospho-L-aspartate. ATP + L-Aspartate <=> ADP + 4-Phospho-L-aspartate (R00480, EC 2.7.2.4). Catalysed by aspartate kinase: AB284_23960; bifunctional aspartokinase / homoserine dehydrogenase 1: thrA (AB284_21680); bifunctional aspartokinase / homoserine dehydrogenase 2: metL (AB284_04855).
2) 4-Phospho-L-aspartate => L-Aspartate 4-semialdehyde. L-Aspartate 4-semialdehyde + Orthophosphate + NADP+ <=> 4-Phospho-L-aspartate + NADPH + H+ (R02291, EC 1.2.1.11). Catalysed by aspartate-semialdehyde dehydrogenase: AB284_03715.
3) L-Aspartate 4-semialdehyde <=> L-Homoserine. L-Homoserine + NAD+ <=> L-Aspartate 4-semialdehyde + NADH + H+ (R01773, EC 1.1.1.3). Catalysed by bifunctional aspartokinase / homoserine dehydrogenase 1: thrA; bifunctional aspartokinase / homoserine dehydrogenase 2: metL. Alternatively: L-Homoserine + NADP+ <=> L-Aspartate 4-semialdehyde + NADPH + H+ (R01775, EC 1.1.1.3). Catalysed by bifunctional aspartokinase / homoserine dehydrogenase 1: thrA; bifunctional aspartokinase / homoserine dehydrogenase 2: metL.
4) L-Homoserine <=> O-Succinyl-L-homoserine. Succinyl-CoA + L-Homoserine <=> CoA + O-Succinyl-L-homoserine (R01777, EC 2.3.1.46). Catalysed by homoserine O-succinyltransferase/O-acetyltransferase: AB284_24020.
5) O-Succinyl-L-homoserine => L-Cystathionine. O-Succinyl-L-homoserine + L-Cysteine <=> L-Cystathionine + Succinate (R03260, EC 2.5.1.48). Catalysed by cystathionine gamma-synthase: AB284_04850.
6) From the product of step 3: L-Homoserine => O-Phospho-L-homoserine. ATP + L-Homoserine <=> ADP + O-Phospho-L-homoserine (R01771, EC 2.7.1.39). Catalysed by homoserine kinase: AB284_21675.
7) O-Phospho-L-homoserine => L-Cystathionine. Reaction R13363. No gene is listed for this step.
8) L-Cystathionine => L-Homocysteine. L-Cystathionine + H2O <=> L-Homocysteine + Ammonia + Pyruvate (R01286, EC 4.4.1.13). Catalysed by cysteine-S-conjugate beta-lyase: AB284_06685; cysteine-S-conjugate beta-lyase: AB284_05615, AB284_15310.
9) L-Homocysteine => L-Methionine. 5-Methyltetrahydrofolate + L-Homocysteine <=> Tetrahydrofolate + L-Methionine (R00946, EC 2.1.1.13). Catalysed by 5-methyltetrahydrofolate--homocysteine methyltransferase: metH (AB284_23995). Alternatively: 5-Methyltetrahydropteroyltri-L-glutamate + L-Homocysteine <=> Tetrahydropteroyltri-L-glutamate + L-Methionine (R04405, EC 2.1.1.14). Catalysed by 5-methyltetrahydropteroyltriglutamate--homocysteine methyltransferase: AB284_01085, AB284_14620.

Cysteine biosynthesis, serine => cysteine (module M00021, complete in this genome)
1) L-Serine <=> O-Acetyl-L-serine. L-Serine + Acetyl-CoA <=> O-Acetyl-L-serine + CoA (R00586, EC 2.3.1.30). Catalysed by serine O-acetyltransferase: cysE (AB284_01310).
2) O-Acetyl-L-serine + Hydrogen sulfide => L-Cysteine. O-Acetyl-L-serine + Hydrogen sulfide <=> L-Cysteine + Acetate (R00897, EC 2.5.1.47). Catalysed by cysteine synthase: AB284_09625, AB284_19920.

Cysteine biosynthesis, homocysteine + serine => cysteine (module M00338, complete in this genome)
1) L-Serine + L-Homocysteine => L-Cystathionine. L-Serine + L-Homocysteine <=> L-Cystathionine + H2O (R01290, EC 4.2.1.22). Catalysed by cystathionine beta-synthase: AB284_15625.
2) L-Cystathionine <=> L-Cysteine. L-Cystathionine + H2O <=> L-Cysteine + Ammonia + 2-Oxobutanoate (R01001, EC 4.4.1.1). Catalysed by cystathionine gamma-lyase: AB284_15630.

Cysteine biosynthesis, methionine => cysteine (module M00609, partly present)
1) L-Methionine => S-Adenosyl-L-methionine. Reaction R00177 (AB284_07065), as in step 1 of module M00034.
2) S-Adenosyl-L-methionine => S-Adenosyl-L-homocysteine. Reaction R10404. No gene is listed for this step.
3) S-Adenosyl-L-homocysteine => S-Ribosyl-L-homocysteine. S-Adenosyl-L-homocysteine + H2O <=> S-Ribosyl-L-homocysteine + Adenine (R00194, EC 3.2.2.9). Catalysed by adenosylhomocysteine nucleosidase: AB284_20930.
4) S-Ribosyl-L-homocysteine => L-Homocysteine. S-Ribosyl-L-homocysteine <=> (S)-4,5-Dihydroxypentane-2,3-dione + L-Homocysteine (R01291, EC 4.4.1.21). Catalysed by S-ribosylhomocysteine lyase: AB284_08275.
5) L-Homocysteine => L-Cystathionine. Reaction R10305. No gene is listed for this step.
6) L-Cystathionine <=> L-Cysteine. Reaction R01001 (AB284_15630), as in step 2 of module M00338.

Further reactions
S-Adenosyl-L-methionine => S-Adenosyl-L-homocysteine. S-Adenosyl-L-methionine + DNA cytosine <=> S-Adenosyl-L-homocysteine + 5-Methylcytosine in DNA (R04858, EC 2.1.1.37). Catalysed by DNA (cytosine-5)-methyltransferase 1: AB284_05990, AB284_08925, AB284_11320, AB284_11630, AB284_23740.
1,2-Dihydroxy-5-(methylthio)pent-1-en-3-one => 3-(Methylthio)propanoate. 1,2-Dihydroxy-5-(methylthio)pent-1-en-3-one + Oxygen <=> 3-(Methylthio)propanoate + Formate + CO (R07363, EC 1.13.11.53). Catalysed by 1,2-dihydroxy-3-keto-5-methylthiopentene dioxygenase: AB284_19105.
L-Homocysteine => L-Methionine. S-Methyl-L-methionine + L-Homocysteine <=> 2 L-Methionine (R11063, EC 2.1.1.10). Catalysed by homocysteine S-methyltransferase: AB284_20400.
L-Homoserine => O-Acetyl-L-homoserine. Acetyl-CoA + L-Homoserine <=> CoA + O-Acetyl-L-homoserine (R01776, EC 2.3.1.31). Catalysed by homoserine O-succinyltransferase/O-acetyltransferase: AB284_24020.
O-Acetyl-L-homoserine => L-Homocysteine. O-Acetyl-L-homoserine + Thiosulfate + Thioredoxin + H+ <=> L-Homocysteine + Sulfite + Thioredoxin disulfide + Acetate (R02026). Catalysed by cystathionine gamma-synthase: AB284_04850.
O-Acetyl-L-homoserine => L-Cystathionine. O-Acetyl-L-homoserine + L-Cysteine <=> L-Cystathionine + Acetate (R03217, EC 2.5.1.48). Catalysed by cystathionine gamma-synthase: AB284_04850.
O-Succinyl-L-homoserine => 2-Oxobutanoate. O-Succinyl-L-homoserine + H2O <=> 2-Oxobutanoate + Succinate + Ammonia (R00999, EC 2.5.1.48). Catalysed by cystathionine gamma-synthase: AB284_04850.
2-Oxobutanoate <=> (S)-2-Aminobutanoate. (S)-2-Aminobutanoate + 2-Oxoglutarate <=> 2-Oxobutanoate + L-Glutamate (R10991, EC 2.6.1.42). Catalysed by branched-chain amino acid aminotransferase: AB284_02770.
(S)-2-Aminobutanoate => gamma-L-Glutamyl-L-2-aminobutyrate. ATP + L-Glutamate + (S)-2-Aminobutanoate <=> ADP + Orthophosphate + gamma-L-Glutamyl-L-2-aminobutyrate (R10993, EC 6.3.2.2). Catalysed by glutamate---cysteine ligase: AB284_08270.
O-Succinyl-L-homoserine => L-Homocysteine. O-Succinyl-L-homoserine + Hydrogen sulfide <=> L-Homocysteine + Succinate (R01288, EC 2.5.1.48). Catalysed by cystathionine gamma-synthase: AB284_04850.
L-Cysteine <=> Pyruvate. L-Cysteine + H2O <=> Hydrogen sulfide + Pyruvate + Ammonia (R00782, EC 4.4.1.1, 4.4.1.13, 4.4.1.28). Catalysed by cystathionine gamma-lyase: AB284_15630; cysteine-S-conjugate beta-lyase: AB284_06685; cysteine-S-conjugate beta-lyase: AB284_05615, AB284_15310; L-cysteine desulfidase: AB284_19920.
3-Sulfino-L-alanine => 3-Sulfinylpyruvate. 3-Sulfino-L-alanine + 2-Oxoglutarate <=> 3-Sulfinylpyruvate + L-Glutamate (R02619, EC 2.6.1.1). Catalysed by aspartate aminotransferase: AB284_17395.
Mercaptopyruvate => Pyruvate. Mercaptopyruvate + Thioredoxin <=> Hydrogen sulfide + Pyruvate + Thioredoxin disulfide (R03105, EC 2.8.1.2). Catalysed by thiosulfate/3-mercaptopyruvate sulfurtransferase: sseA (AB284_09160).
L-Cysteine <=> Mercaptopyruvate. L-Cysteine + 2-Oxoglutarate <=> Mercaptopyruvate + Glutamate (R00896, EC 2.6.1.1). Catalysed by aspartate aminotransferase: AB284_17395.
L-Cysteate <=> 3-Sulfopyruvate. L-Cysteate + 2-Oxoglutarate <=> 3-Sulfopyruvate + L-Glutamate (R02433, EC 2.6.1.1). Catalysed by aspartate aminotransferase: AB284_17395.
L-Cysteine <=> D-Cysteine (R00903, EC 5.1.1.10). Catalysed by amino-acid racemase: AB284_07565.
D-Cysteine => Pyruvate. D-Cysteine + H2O <=> Hydrogen sulfide + Ammonia + Pyruvate (R01874, EC 4.4.1.15). Catalysed by D-cysteine desulfhydrase: AB284_11490.
L-Cystine => Thiocysteine. L-Cystine + H2O <=> Pyruvate + Ammonia + Thiocysteine (R02408, EC 4.4.1.1, 4.4.1.13). Catalysed by cystathionine gamma-lyase: AB284_15630; cysteine-S-conjugate beta-lyase: AB284_06685; cysteine-S-conjugate beta-lyase: AB284_05615, AB284_15310.
L-Serine => Dehydroalanine. L-Serine <=> Dehydroalanine + H2O (R00590, EC 4.3.1.17). Catalysed by L-serine dehydratase: AB284_07765, AB284_12375.
O-Phospho-L-serine <=> 3-Phosphonooxypyruvate. O-Phospho-L-serine + 2-Oxoglutarate <=> 3-Phosphonooxypyruvate + L-Glutamate (R04173, EC 2.6.1.52). Catalysed by phosphoserine aminotransferase: AB284_17495.
3-Phosphonooxypyruvate <=> 3-Phospho-D-glycerate. 3-Phospho-D-glycerate + NAD+ <=> 3-Phosphonooxypyruvate + NADH + H+ (R01513, EC 1.1.1.95). Catalysed by D-3-phosphoglycerate dehydrogenase / 2-oxoglutarate reductase: AB284_07220.
O-Phospho-L-serine => L-Cysteine. O-Phospho-L-serine + Hydrogen sulfide <=> L-Cysteine + Orthophosphate (R07274, EC 2.5.1.47). Catalysed by cysteine synthase: AB284_09625, AB284_19920.
O-Acetyl-L-serine => S-Sulfo-L-cysteine. O-Acetyl-L-serine + Thiosulfate <=> S-Sulfo-L-cysteine + Acetate (R03132, EC 2.5.1.144). Catalysed by S-sulfo-L-cysteine synthase (O-acetyl-L-serine-dependent): cysM (AB284_09600).
L-Methionine S-oxide => L-Methionine. L-Methionine + Thioredoxin disulfide + H2O <=> L-Methionine S-oxide + Thioredoxin (R02025, EC 1.8.4.14). Catalysed by L-methionine (R)-S-oxide reductase: AB284_12275.
(2R)-3-Sulfolactate <=> 3-Sulfopyruvate. (2R)-3-Sulfolactate + NAD+ <=> 3-Sulfopyruvate + NADH + H+ (R07136, EC 1.1.1.37). Catalysed by malate dehydrogenase: AB284_05145.

Compounds on the reference map, across all species
S-Adenosyl-L-methionine; S-Adenosyl-L-homocysteine; Pyruvate; L-Alanine; L-Aspartate; Glutathione; Sulfate; L-Serine; L-Methionine; Sulfite; L-Cysteine; 2-Oxobutanoate; L-Homocysteine; 5'-Methylthioadenosine; 3-Phospho-D-glycerate; L-Homoserine; Hydrogen sulfide; Methanethiol; L-Aspartate 4-semialdehyde; L-Cystine; L-Cysteate; 3-Sulfino-L-alanine; D-Cysteine; Mercaptopyruvate; O-Acetyl-L-serine; O-Phospho-L-serine; O-Acetyl-L-homoserine; O-Phospho-L-homoserine; O-Succinyl-L-homoserine; S-Adenosylmethioninamine; 4-Methylthio-2-oxobutanoic acid; 1-Aminocyclopropane-1-carboxylate; L-Homocystine; Thiocysteine; Dehydroalanine; L-Cystathionine; (S)-2-Aminobutanoate; L-Methionine S-oxide; 4-Phospho-L-aspartate; 5-Methylthio-D-ribose; N-Formylmethionine; 3-Phosphonooxypyruvate; S-Inosyl-L-homocysteine; S-Ribosyl-L-homocysteine; S-Methyl-5-thio-D-ribose 1-phosphate; S-Methyl-5-thio-D-ribulose 1-phosphate; Nicotianamine; Aminoacyl-L-methionine; S-Glutathionyl-L-cysteine; 3-Sulfinylpyruvate; 3-Sulfopyruvate; 3-Mercaptolactate; S-Sulfo-L-cysteine; Ethylene; 3-(Methylthio)propanoate; Sulfur dioxide; 1-Deoxy-D-xylulose 5-phosphate; HSO3-; (S)-3-Sulfolactate; (2R)-3-Sulfolactate; 1,2-Dihydroxy-5-(methylthio)pent-1-en-3-one; 2,3-Diketo-5-methylthiopentyl-1-phosphate; 2-Hydroxy-3-keto-5-methylthiopentenyl-1-phosphate; N-Acyl-L-homoserine lactone; 5'-S-Methyl-5'-thioinosine; gamma-L-Glutamyl-L-2-aminobutyrate; Ophthalmate; S-Methyl-1-thio-D-xylulose 5-phosphate

Modules complete in this genome
Cysteine biosynthesis, serine => cysteine (M00021)
Methionine salvage pathway (M00034)
Cysteine biosynthesis, homocysteine + serine => cysteine (M00338)
Methionine biosynthesis, aspartate => homoserine => methionine (M00017)

Related pathways
Glycolysis / Gluconeogenesis; Alanine, aspartate and glutamate metabolism; Glycine, serine and threonine metabolism; Valine, leucine and isoleucine biosynthesis; Taurine and hypotaurine metabolism; Glutathione metabolism; Pyruvate metabolism; Propanoate metabolism; Pantothenate and CoA biosynthesis; Terpenoid backbone biosynthesis; Sulfur metabolism
